One subsystem of Parabacteroides distasonis ATCC 8503 (cgj-tang/MAMBO_MCMC_run), a genome-scale metabolic model of Parabacteroides distasonis ATCC 8503: 27 reactions and 9 genes.
The model file names no subsystems; reactions are grouped by the subsystem or pathway that their identifiers have in BiGG, VMH, KEGG or MetaCyc, so a group may be only a fragment of its pathway.

reaction | equation | compartment | EC | gene rule | PMID
Endotoxin Synthesis (lauroyl transferase) | Dodecanoyl-ACP (n-C12:0ACP) + KDO(2)-lipid IV(A) → acyl carrier protein + KDO(2)-lipid IV(A) with laurate | cytosol | 2.3.1.- | 435591.18.peg.43 [g266] | -
UDP-N-acetylglucosamine acyltransferase | (R)-3-Hydroxytetradecanoyl-[acyl-carrier protein] + UDP-N-acetyl-alpha-D-glucosamine(2-) ⇌ acyl carrier protein + UDP-3-O-(3-hydroxytetradecanoyl)-N-acetylglucosamine | cytosol | 2.3.1.129 | 435591.18.peg.381 [g660] or 435591.18.peg.2140 [g661] | -
UDP-3-O-acetylglucosamine deacetylase | H2O + UDP-3-O-(3-hydroxytetradecanoyl)-N-acetylglucosamine → acetate + UDP-3-O-(3-hydroxytetradecanoyl)-D-glucosamine | cytosol | 3.5.1.108 | - | -
UDP-3-O-(3-hydroxymyristoyl)glucosamine acyltransferase | (R)-3-Hydroxytetradecanoyl-[acyl-carrier protein] + UDP-3-O-(3-hydroxytetradecanoyl)-D-glucosamine → acyl carrier protein + H+ + UDP-2,3-bis(3-hydroxytetradecanoyl)glucosamine | cytosol | 2.3.1.191 | 435591.18.peg.2138 [g650] | -
Lipid A disaccaride synthase | 2,3-Bis(3-hydroxytetradecanoyl)-beta-D-glucosaminyl 1-phosphate + UDP-2,3-bis(3-hydroxytetradecanoyl)glucosamine → H+ + Lipid A Disaccharide + UDP | cytosol | 2.4.1.182 | 435591.18.peg.2673 [g420] | -
Tetraacyldisaccharide 4kinase | ATP + Lipid A Disaccharide → ADP + H+ + 2,3,23-Tetrakis(beta-hydroxymyristoyl)-D-glucosaminyl-1,6-beta-D-glucosamine 1,4-bisphosphate | cytosol | 2.7.1.130 | 435591.18.peg.4023 [g624] | -
3-deoxy-D-manno-octulosonic acid transferase | CMP-3-deoxy-D-manno-octulosonate + 2,3,23-Tetrakis(beta-hydroxymyristoyl)-D-glucosaminyl-1,6-beta-D-glucosamine 1,4-bisphosphate → CMP + H+ + KDO-lipid IV(A) | cytosol | 2.4.99.12 | - | -
UDP-sugar hydrolase | H2O + UDP-2,3-bis(3-hydroxytetradecanoyl)glucosamine → 2 H+ + 2,3-Bis(3-hydroxytetradecanoyl)-beta-D-glucosaminyl 1-phosphate + UMP | cytosol | 3.6.1.45 | - | -
Endotoxin Synthesis (myristoyl transferase) | KDO(2)-lipid IV(A) with laurate + Myristoyl-ACP (n-C14:0ACP) → acyl carrier protein + KDO(2)-lipid (A) | cytosol | 2.3.1.- | - | -
heptosyltransferase I (LPS core synthesis) | ADP-L-glycero-D-manno-heptose + KDO(2)-lipid (A) → ADP + H+ + heptosyl-kdo2-lipidA | cytosol | 2.4.1.- | - | -
heptosyltransferase II (LPS core synthesis) | ADP-L-glycero-D-manno-heptose + heptosyl-kdo2-lipidA → ADP + H+ + heptosyl-heptosyl-kdo2-lipidA | cytosol | 2.4.1.- | - | -
LPS heptose kinase I (LPS core synthesis) | ATP + heptosyl-heptosyl-kdo2-lipidA → ADP + H+ + phospho-heptosyl-heptosyl-kdo2-lipidA | cytosol | 2.7.1.166 | - | -
heptosyltransferase III (LPS core synthesis) | ADP-L-glycero-D-manno-heptose + phospho-heptosyl-heptosyl-kdo2-lipidA → ADP + H+ + heptosyl-phospho-heptosyl-heptosyl-kdo2-lipidA | cytosol | 2.4.1.- | - | -
LPS heptose kinase II (LPS core synthesis) | ATP + heptosyl-phospho-heptosyl-heptosyl-kdo2-lipidA → ADP + H+ + phospho-heptosyl-phospho-heptosyl-heptosyl-kdo2-lipidA | cytosol | 2.7.1.167 | - | -
3-deoxy-D-manno-octulosonic acid transferase III (LPS core biosynthesis) | CMP-3-deoxy-D-manno-octulosonate + phospho-heptosyl-phospho-heptosyl-heptosyl-kdo2-lipidA → CMP + H+ + kdo-phospho-heptosyl-phospho-heptosyl-heptosyl-kdo2-lipidA | cytosol | 2.4.99.12 | - | -
rhamnosyltransferase I (LPS core biosynthesis) | dTDP-L-rhamnose + kdo-phospho-heptosyl-phospho-heptosyl-heptosyl-kdo2-lipidA → dTDP + H+ + inner core oligosaccharide lipid A (E coli) | cytosol | 2.4.1.- | - | -
glucosyltransferase I (LPS core synthesis) | inner core oligosaccharide lipid A (E coli) + UDPglucose → glucosyl-inner core oligosaccharide lipid A + H+ + UDP | cytosol | 2.4.1.- | - | -
galactosyltransferase I (LPS core synthesis) | glucosyl-inner core oligosaccharide lipid A + UDPglucose → galactosyl-glucosyl-inner core oligosaccharide lipid A + H+ + UDP | cytosol | 2.4.1.- | - | -
glucosyltransferase II (LPS core synthesis) | galactosyl-glucosyl-inner core oligosaccharide lipid A + UDPglucose → glucosyl-galactosyl-glucosyl-inner core oligosaccharide lipid A + H+ + UDP | cytosol | 2.4.1.- | - | -
glucosyltransferase III (LPS core synthesis) | glucosyl-galactosyl-glucosyl-inner core oligosaccharide lipid A + UDPglucose → glucosyl-glucosyl-galactosyl-glucosyl-inner core oligosaccharide lipid A + H+ + UDP | cytosol | 2.4.1.- | - | -
heptosyltransferase IV (LPS core synthesis) | ADP-L-glycero-D-manno-heptose + glucosyl-glucosyl-galactosyl-glucosyl-inner core oligosaccharide lipid A → ADP + core oligosaccharide lipid A + H+ | cytosol | 2.4.1.56 | - | -
D-glycero-D-manno-heptose 7-phosphate kinase | ATP + D-Glycero-D-manno-heptose 7-phosphate → ADP + D-Glycero-D-manno-heptose 1,7-bisphosphate + H+ | cytosol | 2.7.1.167, 2.7.7.70 | - | -
D-glycero-D-manno-heptose 1,7-bisphosphate phosphatase | D-Glycero-D-manno-heptose 1,7-bisphosphate + H2O → D-Glycero-D-manno-heptose 1-phosphate + phosphate | cytosol | 3.1.3.82, 3.1.3.83 | - | -
D-glycero-D-manno-hepose 1-phosphate adenyltransferase | ATP + D-Glycero-D-manno-heptose 1-phosphate + H+ → ADP-D-glycero-D-manno-heptose + Diphosphate | cytosol | 2.7.1.167, 2.7.7.70 | - | -
ADP-D-glycero-D-manno-heptose epimerase | ADP-D-glycero-D-manno-heptose → ADP-L-glycero-D-manno-heptose | cytosol | 5.1.3.20 | - | -
3-deoxy-manno-octulosonate-8-phosphatase | H2O + 3-Deoxy-D-manno-octulosonate 8-phosphate → 3-Deoxy-D-manno-2-octulosonate + phosphate | cytosol | 3.1.3.45 | 435591.18.peg.165 [g404] | -
3-deoxy-manno-octulosonate cytidylyltransferase | CTP + 3-Deoxy-D-manno-2-octulosonate → CMP-3-deoxy-D-manno-octulosonate + Diphosphate | cytosol | 2.7.7.38 | 435591.18.peg.2668 [g402] or 435591.18.peg.521 [g403] | -

Genes: 435591.18.peg.43, 435591.18.peg.2668, 435591.18.peg.521, 435591.18.peg.165, 435591.18.peg.2673, 435591.18.peg.4023, 435591.18.peg.2138, 435591.18.peg.381, 435591.18.peg.2140

Subsystem: Lipopolysaccharide Biosynthesis / Recycling